A KEGG organism pathway
Organism: Anabaena sp. YBS01 (Prokaryotes > Bacteria > Cyanobacteriota > Anabaena)
Derived from the reference map by orthology, which does not show that the pathway is active here.
Only part of this genome's gene assignments is listed here.

[Reaction sequence 1 (genes listed for only part of it)]
1) D-Glucose 1-phosphate => dTDP-glucose. Reaction R02328.
2) dTDP-glucose => dTDP-4-oxo-6-deoxy-D-glucose. dTDP-glucose <=> dTDP-4-oxo-6-deoxy-D-glucose + H2O (R06513, EC 4.2.1.46). Catalysed by dTDP-glucose 4,6-dehydratase: rfbB (EH233_28795).
3) dTDP-4-oxo-6-deoxy-D-glucose <=> dTDP-4-dehydro-beta-L-rhamnose (R06514, EC 5.1.3.13). Catalysed by dTDP-4-dehydrorhamnose 3,5-epimerase: rfbC (EH233_06475), rfbC (EH233_20920).
4) dTDP-4-dehydro-beta-L-rhamnose => dTDP-L-rhamnose. Reaction R02777.

[Further reactions]
D-Glucose => D-Glucose 6-phosphate. ATP + D-Glucose <=> ADP + D-Glucose 6-phosphate (R00299, EC 2.7.1.2). Catalysed by glucokinase: EH233_02705.

Name of this pathway: Streptomycin biosynthesis - Anabaena sp. YBS01
KEGG pathway ann00521
Class: Metabolism > Biosynthesis of other secondary metabolites

[Modules complete in this genome]
dTDP-L-Rha biosynthesis, Glc-1P => dTDP-L-Rha (M00793)
